A KEGG organism pathway
Organism: Clostridium kluyveri NBRC 12016 (Prokaryotes > Bacteria > Clostridia > Clostridium) (part 2 of 5)
The steps and any description are KEGG's general ones. This genome's genes are matched to them by orthology.

## Reaction sequence 17
2. 3-Methyl-2-oxobutanoic acid <=> 2-Dehydropantoate. 5,10-Methylenetetrahydrofolate + 3-Methyl-2-oxobutanoic acid + H2O <=> Tetrahydrofolate + 2-Dehydropantoate (R01226, EC 2.1.2.11). Catalysed by 3-methyl-2-oxobutanoate hydroxymethyltransferase: CKR_0564.
3. 2-Dehydropantoate <=> (R)-Pantoate. (R)-Pantoate + NADP+ <=> 2-Dehydropantoate + NADPH + H+ (R02472, EC 1.1.1.169). Catalysed by 2-dehydropantoate 2-reductase: CKR_1942.
4. New starting compound: L-Aspartate <=> beta-Alanine. L-Aspartate <=> beta-Alanine + CO2 (R00489, EC 4.1.1.11). Catalysed by aspartate 1-decarboxylase: CKR_1508.
5. (R)-Pantoate + beta-Alanine <=> Pantothenate. ATP + (R)-Pantoate + beta-Alanine <=> AMP + Diphosphate + Pantothenate (R02473, EC 6.3.2.1). Catalysed by pantoate--beta-alanine ligase: CKR_0565.

## Reaction sequence 18
1. D-Fructose 6-phosphate + D-Glyceraldehyde 3-phosphate <=> D-Erythrose 4-phosphate + D-Xylulose 5-phosphate (R01067, EC 2.2.1.1). Catalysed by transketolase: CKR_3156, CKR_3157.
2. D-Erythrose 4-phosphate + D-Fructose 6-phosphate <=> Sedoheptulose 7-phosphate + D-Glyceraldehyde 3-phosphate. Sedoheptulose 7-phosphate + D-Glyceraldehyde 3-phosphate <=> D-Erythrose 4-phosphate + D-Fructose 6-phosphate (R08575, EC 2.2.1.2). Catalysed by transaldolase: CKR_0902.
3. Sedoheptulose 7-phosphate + D-Glyceraldehyde 3-phosphate <=> D-Ribose 5-phosphate + D-Xylulose 5-phosphate (R01641, EC 2.2.1.1). Catalysed by transketolase: CKR_3156, CKR_3157.
4. D-Xylulose 5-phosphate <=> D-Ribulose 5-phosphate. D-Ribulose 5-phosphate <=> D-Xylulose 5-phosphate (R01529, EC 5.1.3.1). Catalysed by ribulose-phosphate 3-epimerase: CKR_1273.
5. D-Ribulose 5-phosphate <=> D-Ribose 5-phosphate. D-Ribose 5-phosphate <=> D-Ribulose 5-phosphate (R01056, EC 5.3.1.6). Catalysed by ribose 5-phosphate isomerase B: CKR_3268.

## Reaction sequence 19
1. Pantothenate <=> D-4'-Phosphopantothenate. ATP + Pantothenate <=> ADP + D-4'-Phosphopantothenate (R03018, EC 2.7.1.33). Catalysed by type III pantothenate kinase: CKR_0143.
2. D-4'-Phosphopantothenate <=> (R)-4'-Phosphopantothenoyl-L-cysteine. CTP + D-4'-Phosphopantothenate + L-Cysteine <=> CMP + Diphosphate + (R)-4'-Phosphopantothenoyl-L-cysteine (R04231, EC 6.3.2.5). Catalysed by phosphopantothenoylcysteine decarboxylase / phosphopantothenate---cysteine ligase: CKR_1263.
3. (R)-4'-Phosphopantothenoyl-L-cysteine <=> Pantetheine 4'-phosphate. (R)-4'-Phosphopantothenoyl-L-cysteine <=> Pantetheine 4'-phosphate + CO2 (R03269, EC 4.1.1.36). Catalysed by phosphopantothenoylcysteine decarboxylase / phosphopantothenate---cysteine ligase: CKR_1263.
4. Pantetheine 4'-phosphate <=> Dephospho-CoA. ATP + Pantetheine 4'-phosphate <=> Diphosphate + Dephospho-CoA (R03035, EC 2.7.7.3). Catalysed by pantetheine-phosphate adenylyltransferase: CKR_1282.
5. Dephospho-CoA <=> CoA. ATP + Dephospho-CoA <=> ADP + CoA (R00130, EC 2.7.1.24). Catalysed by dephospho-CoA kinase: CKR_0595.

## Reaction sequence 20
1. UDP-N-acetyl-alpha-D-glucosamine <=> UDP-N-acetyl-2-amino-2-deoxy-D-glucuronate. UDP-N-acetyl-alpha-D-glucosamine + 2 NAD+ + H2O <=> UDP-N-acetyl-2-amino-2-deoxy-D-glucuronate + 2 NADH + 2 H+ (R00421, EC 1.1.1.136). Catalysed by UDP-N-acetyl-D-glucosamine dehydrogenase: CKR_2807.
2. UDP-N-acetyl-2-amino-2-deoxy-D-glucuronate <=> UDP-2-acetamido-2-deoxy-alpha-D-ribo-hex-3-uluronate. UDP-N-acetyl-2-amino-2-deoxy-D-glucuronate + NAD+ <=> UDP-2-acetamido-2-deoxy-alpha-D-ribo-hex-3-uluronate + NADH + H+ (R10140, EC 1.1.1.335). Catalysed by UDP-N-acetyl-2-amino-2-deoxyglucuronate dehydrogenase: CKR_2806.
3. UDP-2-acetamido-2-deoxy-alpha-D-ribo-hex-3-uluronate <=> UDP-2-acetamido-3-amino-2,3-dideoxy-alpha-D-glucuronate. UDP-2-acetamido-2-deoxy-alpha-D-ribo-hex-3-uluronate + L-Glutamate <=> UDP-2-acetamido-3-amino-2,3-dideoxy-alpha-D-glucuronate + 2-Oxoglutarate (R10141, EC 2.6.1.98). Catalysed by UDP-2-acetamido-2-deoxy-ribo-hexuluronate aminotransferase: CKR_0922.
4. UDP-2-acetamido-3-amino-2,3-dideoxy-alpha-D-glucuronate <=> UDP-2,3-diacetamido-2,3-dideoxy-alpha-D-glucuronate. Acetyl-CoA + UDP-2-acetamido-3-amino-2,3-dideoxy-alpha-D-glucuronate <=> CoA + UDP-2,3-diacetamido-2,3-dideoxy-alpha-D-glucuronate (R10100, EC 2.3.1.201). Catalysed by UDP-2-acetamido-3-amino-2,3-dideoxy-glucuronate N-acetyltransferase: CKR_2805.
5. UDP-2,3-diacetamido-2,3-dideoxy-alpha-D-glucuronate <=> UDP-2,3-diacetamido-2,3-dideoxy-alpha-D-mannuronate (R09600, EC 5.1.3.23). Catalysed by UDP-GlcNAc3NAcA epimerase: CKR_2804.

## Reaction sequence 21
1. IMP <=> N6-(1,2-Dicarboxyethyl)-AMP. GTP + IMP + L-Aspartate <=> GDP + Orthophosphate + N6-(1,2-Dicarboxyethyl)-AMP (R01135, EC 6.3.4.4). Catalysed by adenylosuccinate synthase: CKR_0070.
2. N6-(1,2-Dicarboxyethyl)-AMP <=> AMP. N6-(1,2-Dicarboxyethyl)-AMP <=> Fumarate + AMP (R01083, EC 4.3.2.2). Catalysed by adenylosuccinate lyase: CKR_1349.
3. AMP <=> ADP. ATP + AMP <=> 2 ADP (R00127, EC 2.7.4.3). Catalysed by adenylate kinase: CKR_0204.
4. ADP <=> ATP. ATP + NDP <=> ADP + Nucleoside triphosphate (R00331, EC 2.7.4.6). Catalysed by nucleoside-diphosphate kinase: CKR_1510.

## Reaction sequence 22
1. Tetrahydrofolate <=> 5,10-Methylenetetrahydrofolate. 5,10-Methylenetetrahydrofolate + Glycine + H2O <=> Tetrahydrofolate + L-Serine (R00945, EC 2.1.2.1). Catalysed by glycine hydroxymethyltransferase: CKR_1180.
2. 5,10-Methylenetetrahydrofolate <=> 5,10-Methenyltetrahydrofolate. 5,10-Methylenetetrahydrofolate + NADP+ <=> 5,10-Methenyltetrahydrofolate + NADPH (R01220, EC 1.5.1.5). Catalysed by methylenetetrahydrofolate dehydrogenase (NADP+) / methenyltetrahydrofolate cyclohydrolase: CKR_0387.
3. 5,10-Methenyltetrahydrofolate <=> 10-Formyltetrahydrofolate. 5,10-Methenyltetrahydrofolate + H2O <=> 10-Formyltetrahydrofolate + H+ (R01655, EC 3.5.4.9). Catalysed by methylenetetrahydrofolate dehydrogenase (NADP+) / methenyltetrahydrofolate cyclohydrolase: CKR_0387; methenyltetrahydrofolate cyclohydrolase: CKR_0386.
4. 10-Formyltetrahydrofolate <=> Tetrahydrofolate. Tetrahydrofolate + Formate + ATP <=> ADP + Orthophosphate + 10-Formyltetrahydrofolate (R00943, EC 6.3.4.3). Catalysed by formate--tetrahydrofolate ligase: CKR_0385.

## Reaction sequence 23
1. Glycine + Lipoylprotein <=> [Protein]-S8-aminomethyldihydrolipoyllysine + CO2 (R03425, EC 1.4.4.2). Catalysed by glycine cleavage system P protein (glycine dehydrogenase) subunit 1: CKR_1645; glycine cleavage system P protein (glycine dehydrogenase) subunit 2: CKR_1644.
2. [Protein]-S8-aminomethyldihydrolipoyllysine + Tetrahydrofolate <=> Dihydrolipoylprotein + 5,10-Methylenetetrahydrofolate + Ammonia (R04125, EC 2.1.2.10). Catalysed by glycine cleavage system T protein (aminomethyltransferase): CKR_1647.
3. Dihydrolipoylprotein <=> Lipoylprotein. Dihydrolipoylprotein + NAD+ <=> Lipoylprotein + NADH + H+ (R03815, EC 1.8.1.4). Catalysed by dihydrolipoyl dehydrogenase: CKR_1642, CKR_1997.
4. From the substrate of step 2: Glycine + Tetrahydrofolate <=> Ammonia + 5,10-Methylenetetrahydrofolate. Glycine + Tetrahydrofolate + NAD+ <=> 5,10-Methylenetetrahydrofolate + Ammonia + CO2 + NADH + H+ (R01221, EC 1.4.1.27). Catalysed by glycine cleavage system P protein (glycine dehydrogenase) subunit 1: CKR_1645; glycine cleavage system P protein (glycine dehydrogenase) subunit 2: CKR_1644; dihydrolipoyl dehydrogenase: CKR_1642, CKR_1997; glycine cleavage system T protein (aminomethyltransferase): CKR_1647; glycine cleavage system H protein: CKR_1646.

## Reaction sequence 24
1. 3-Methyl-2-oxobutanoic acid + Acetyl-CoA <=> alpha-Isopropylmalate. alpha-Isopropylmalate + CoA <=> Acetyl-CoA + 3-Methyl-2-oxobutanoic acid + H2O (R01213, EC 2.3.3.13). Catalysed by 2-isopropylmalate synthase: CKR_0037, CKR_1895.
2. alpha-Isopropylmalate => (2R,3S)-3-Isopropylmalate. alpha-Isopropylmalate <=> 2-Isopropylmaleate + H2O (R03968, EC 4.2.1.33). Catalysed by 3-isopropylmalate/(R)-2-methylmalate dehydratase large subunit: CKR_1894; 3-isopropylmalate/(R)-2-methylmalate dehydratase small subunit: CKR_1893. Then: (2R,3S)-3-Isopropylmalate <=> 2-Isopropylmaleate + H2O (R04001, EC 4.2.1.33). Catalysed by 3-isopropylmalate/(R)-2-methylmalate dehydratase large subunit: CKR_1894; 3-isopropylmalate/(R)-2-methylmalate dehydratase small subunit: CKR_1893.
3. (2R,3S)-3-Isopropylmalate <=> 4-Methyl-2-oxopentanoate. (2R,3S)-3-Isopropylmalate + NAD+ <=> (2S)-2-Isopropyl-3-oxosuccinate + NADH + H+ (R04426, EC 1.1.1.85). Catalysed by 3-isopropylmalate dehydrogenase: CKR_1892. Then: 4-Methyl-2-oxopentanoate + CO2 <=> (2S)-2-Isopropyl-3-oxosuccinate (R01652). Non-enzymatic.

## Reaction sequence 25 (genes listed for only part of it)
1. Acetyl-CoA <=> Malonyl-CoA. ATP + Acetyl-CoA + HCO3- <=> ADP + Orthophosphate + Malonyl-CoA (R00742, EC 6.4.1.2). Catalysed by acetyl-CoA carboxylase, biotin carboxylase subunit: CKR_0086; acetyl-CoA carboxylase carboxyl transferase subunit alpha: CKR_0088; acetyl-CoA carboxylase carboxyl transferase subunit beta: CKR_0087; acetyl-CoA carboxylase biotin carboxyl carrier protein: CKR_0084.
2. Malonyl-CoA <=> Malonyl-[acyl-carrier protein]. Malonyl-CoA + Acyl-carrier protein <=> CoA + Malonyl-[acyl-carrier protein] (R01626, EC 2.3.1.39). Catalysed by [acyl-carrier-protein] S-malonyltransferase: CKR_0081, CKR_1606, CKR_2076.
3. From the substrate of step 1: Acetyl-CoA <=> Acetyl-[acyl-carrier protein]. Reaction R01624. No gene is listed for this step.
4. Acetyl-[acyl-carrier protein] + Malonyl-[acyl-carrier protein] <=> Acetoacetyl-[acp]. Reaction R04355 (CKR_0083), as in step 1 of reaction sequence 1.
Alternative to steps 3-4: Acetyl-CoA + Malonyl-[acyl-carrier protein] <=> Acetoacetyl-[acp]. Acetyl-CoA + Malonyl-[acyl-carrier protein] <=> Acetoacetyl-[acp] + CoA + CO2 (R10707, EC 2.3.1.180). Catalysed by 3-oxoacyl-[acyl-carrier-protein] synthase III: CKR_0078, CKR_2045, CKR_3100.

## Reaction sequence 26 (genes listed for only part of it)
1. Pyruvate + Thiamin diphosphate => 2-(alpha-Hydroxyethyl)thiamine diphosphate. Pyruvate + Thiamin diphosphate <=> 2-(alpha-Hydroxyethyl)thiamine diphosphate + CO2 (R00014, EC 2.2.1.6). Catalysed by acetolactate synthase I/II/III large subunit: CKR_0984, CKR_1503, CKR_1842; acetolactate synthase I/III small subunit: CKR_1502.
2. 2-(alpha-Hydroxyethyl)thiamine diphosphate + Enzyme N6-(lipoyl)lysine => [Dihydrolipoyllysine-residue acetyltransferase] S-acetyldihydrolipoyllysine + Thiamin diphosphate. Reaction R03270. No gene is listed for this step.
3. [Dihydrolipoyllysine-residue acetyltransferase] S-acetyldihydrolipoyllysine => Acetyl-CoA + Enzyme N6-(dihydrolipoyl)lysine. Acetyl-CoA + Enzyme N6-(dihydrolipoyl)lysine <=> CoA + [Dihydrolipoyllysine-residue acetyltransferase] S-acetyldihydrolipoyllysine (R02569, EC 2.3.1.12). Catalysed by pyruvate dehydrogenase E2 component (dihydrolipoyllysine-residue acetyltransferase): CKR_1998.
Alternative to steps 1-3: Pyruvate <=> Acetyl-CoA. Pyruvate + CoA + NAD+ <=> Acetyl-CoA + CO2 + NADH + H+ (R00209, EC 1.2.1.104). Catalysed by dihydrolipoyl dehydrogenase: CKR_1642, CKR_1997; pyruvate dehydrogenase E2 component (dihydrolipoyllysine-residue acetyltransferase): CKR_1998. Alternatively: 2 Reduced ferredoxin + Acetyl-CoA + CO2 + 2 H+ <=> 2 Oxidized ferredoxin + Pyruvate + CoA (R01196, EC 1.2.7.1). Catalysed by pyruvate ferredoxin oxidoreductase alpha subunit: CKR_2647; pyruvate ferredoxin oxidoreductase beta subunit: CKR_2646; pyruvate ferredoxin oxidoreductase delta subunit: CKR_2648; pyruvate ferredoxin oxidoreductase gamma subunit: CKR_2649; pyruvate-ferredoxin/flavodoxin oxidoreductase: CKR_1877, CKR_2945. Alternatively: Pyruvate + CoA + Oxidized flavodoxin <=> Acetyl-CoA + CO2 + Reduced flavodoxin (R10866, EC 1.2.8.1). Catalysed by pyruvate-ferredoxin/flavodoxin oxidoreductase: CKR_1877, CKR_2945.
4. Enzyme N6-(dihydrolipoyl)lysine <=> Enzyme N6-(lipoyl)lysine. Enzyme N6-(dihydrolipoyl)lysine + NAD+ <=> Enzyme N6-(lipoyl)lysine + NADH + H+ (R07618, EC 1.8.1.4). Catalysed by dihydrolipoyl dehydrogenase: CKR_1642, CKR_1997.

## Reaction sequence 27 (genes listed for only part of it)
1. D-Glucose 1-phosphate <=> UDP-glucose. UTP + D-Glucose 1-phosphate <=> Diphosphate + UDP-glucose (R00289, EC 2.7.7.9). Catalysed by UTP--glucose-1-phosphate uridylyltransferase: CKR_2816, CKR_2971.
2. UDP-glucose <=> Amylose. Reaction R00292. No gene is listed for this step.
3. From the substrate of step 1: D-Glucose 1-phosphate <=> ADP-glucose. ATP + D-Glucose 1-phosphate <=> Diphosphate + ADP-glucose (R00948, EC 2.7.7.27). Catalysed by glucose-1-phosphate adenylyltransferase: CKR_3081, CKR_3082.
4. ADP-glucose <=> Amylose. ADP-glucose + Amylose <=> ADP + Amylose (R02421, EC 2.4.1.21). Catalysed by starch synthase: CKR_3085.
5. Amylose <=> Starch (R02110, EC 2.4.1.18). Catalysed by 1,4-alpha-glucan branching enzyme: CKR_3086; 1,4-alpha-glucan branching enzyme: CKR_2940.

## Reaction sequence 28
1. Octanoyl-[acp] <=> [Lipoyl-carrier protein E2]-N6-octanoyl-L-lysine. Octanoyl-[acp] + Lipoyl-carrier protein E2 <=> [Lipoyl-carrier protein E2]-N6-octanoyl-L-lysine + Acyl-carrier protein (R12427, EC 2.3.1.181). Catalysed by lipoyl(octanoyl) transferase: CKR_2003.
2. [Lipoyl-carrier protein E2]-N6-octanoyl-L-lysine <=> Enzyme N6-(dihydrolipoyl)lysine. [Lipoyl-carrier protein E2]-N6-octanoyl-L-lysine + [Fe-S] cluster scaffold protein carrying a [4Fe-4S]2+ cluster + 2 S-Adenosyl-L-methionine + 2 Reduced [2Fe-2S] ferredoxin + 8 H+ <=> Enzyme N6-(dihydrolipoyl)lysine + [Fe-S] cluster scaffold protein + 2 Hydrogen sulfide + 4 Fe2+ + 2 L-Methionine + 2 5'-Deoxyadenosine + 2 Oxidized [2Fe-2S] ferredoxin (R12423, EC 2.8.1.8). Catalysed by lipoyl synthase: CKR_2002.
3. From the substrate of step 1: Octanoyl-[acp] <=> [Glycine cleavage system H]-N6-octanoyl-L-lysine. Octanoyl-[acp] + Glycine cleavage system H <=> [Glycine cleavage system H]-N6-octanoyl-L-lysine + Acyl-carrier protein (R12428, EC 2.3.1.181). Catalysed by lipoyl(octanoyl) transferase: CKR_2003.
4. [Glycine cleavage system H]-N6-octanoyl-L-lysine <=> Dihydrolipoylprotein. [Glycine cleavage system H]-N6-octanoyl-L-lysine + [Fe-S] cluster scaffold protein carrying a [4Fe-4S]2+ cluster + 2 S-Adenosyl-L-methionine + 2 Reduced [2Fe-2S] ferredoxin + 8 H+ <=> Dihydrolipoylprotein + [Fe-S] cluster scaffold protein + 2 Hydrogen sulfide + 4 Fe2+ + 2 L-Methionine + 2 5'-Deoxyadenosine + 2 Oxidized [2Fe-2S] ferredoxin (R12424, EC 2.8.1.8). Catalysed by lipoyl synthase: CKR_2002.

## Reaction sequence 29
1. 5-(2-Hydroxyethyl)-4-methylthiazole <=> 4-Methyl-5-(2-phosphooxyethyl)thiazole. ATP + 5-(2-Hydroxyethyl)-4-methylthiazole <=> ADP + 4-Methyl-5-(2-phosphooxyethyl)thiazole (R04448, EC 2.7.1.50). Catalysed by hydroxyethylthiazole kinase: CKR_2588.
2. New starting compound: 4-Amino-5-hydroxymethyl-2-methylpyrimidine <=> 4-Amino-2-methyl-5-(phosphooxymethyl)pyrimidine. ATP + 4-Amino-5-hydroxymethyl-2-methylpyrimidine <=> ADP + 4-Amino-2-methyl-5-(phosphooxymethyl)pyrimidine (R03471, EC 2.7.1.49). Catalysed by hydroxymethylpyrimidine/phosphomethylpyrimidine kinase: CKR_2589.
3. 4-Amino-2-methyl-5-(phosphooxymethyl)pyrimidine <=> 4-Amino-5-hydroxymethyl-2-methylpyrimidine diphosphate. ATP + 4-Amino-2-methyl-5-(phosphooxymethyl)pyrimidine <=> ADP + 4-Amino-5-hydroxymethyl-2-methylpyrimidine diphosphate (R04509, EC 2.7.4.7). Catalysed by hydroxymethylpyrimidine/phosphomethylpyrimidine kinase: CKR_2589.
4. 4-Amino-5-hydroxymethyl-2-methylpyrimidine diphosphate + 4-Methyl-5-(2-phosphooxyethyl)thiazole <=> Thiamin monophosphate. 4-Amino-5-hydroxymethyl-2-methylpyrimidine diphosphate + 4-Methyl-5-(2-phosphooxyethyl)thiazole <=> Diphosphate + Thiamin monophosphate (R03223, EC 2.5.1.3). Catalysed by thiamine-phosphate pyrophosphorylase: CKR_2587.

## Reaction sequence 30
1. L-Glutamate <=> L-Glutamyl 5-phosphate. ATP + L-Glutamate <=> ADP + L-Glutamyl 5-phosphate (R00239, EC 2.7.2.11). Catalysed by glutamate 5-kinase: CKR_0836, CKR_2430.
2. L-Glutamyl 5-phosphate <=> L-Glutamate 5-semialdehyde. L-Glutamate 5-semialdehyde + Orthophosphate + NADP+ <=> L-Glutamyl 5-phosphate + NADPH + H+ (R03313, EC 1.2.1.41). Catalysed by glutamate-5-semialdehyde dehydrogenase: CKR_2429.
3. L-Glutamate 5-semialdehyde <=> (S)-1-Pyrroline-5-carboxylate. L-Glutamate 5-semialdehyde <=> (S)-1-Pyrroline-5-carboxylate + H2O (R03314). Non-enzymatic.
4. (S)-1-Pyrroline-5-carboxylate <=> L-Proline. L-Proline + NADP+ <=> (S)-1-Pyrroline-5-carboxylate + NADPH + H+ (R01251, EC 1.5.1.2). Catalysed by pyrroline-5-carboxylate reductase: CKR_0278, CKR_2431.

## Reaction sequence 31
1. Phosphatidate <=> CDP-diacylglycerol. CTP + Phosphatidate <=> Diphosphate + CDP-diacylglycerol (R01799, EC 2.7.7.41). Catalysed by phosphatidate cytidylyltransferase: CKR_1317.
2. CDP-diacylglycerol <=> Phosphatidylserine. CDP-diacylglycerol + L-Serine <=> CMP + Phosphatidylserine (R01800, EC 2.7.8.8). Catalysed by CDP-diacylglycerol---serine O-phosphatidyltransferase: CKR_3172.
3. Phosphatidylserine <=> Phosphatidylethanolamine. Phosphatidylserine <=> Phosphatidylethanolamine + CO2 (R02055, EC 4.1.1.65). Catalysed by phosphatidylserine decarboxylase: CKR_0039.

## Reaction sequence 32
1. Carbamoyl phosphate + L-Ornithine <=> L-Citrulline. Carbamoyl phosphate + L-Ornithine <=> Orthophosphate + L-Citrulline (R01398, EC 2.1.3.3). Catalysed by ornithine carbamoyltransferase: CKR_2094.
2. L-Citrulline + L-Aspartate <=> N-(L-Arginino)succinate. ATP + L-Citrulline + L-Aspartate <=> AMP + Diphosphate + N-(L-Arginino)succinate (R01954, EC 6.3.4.5). Catalysed by argininosuccinate synthase: CKR_0885.
3. N-(L-Arginino)succinate <=> L-Arginine + Fumarate. N-(L-Arginino)succinate <=> Fumarate + L-Arginine (R01086, EC 4.3.2.1). Catalysed by argininosuccinate lyase: CKR_0886.

## Reaction sequence 33
1. Siroheme <=> 12,18-Didecarboxysiroheme. Siroheme <=> 12,18-Didecarboxysiroheme + 2 CO2 (R12000, EC 4.1.1.111). Catalysed by siroheme decarboxylase: CKR_0327, CKR_0328.
2. 12,18-Didecarboxysiroheme <=> Fe-coproporphyrin III (R12001). Catalysed by Fe-coproporphyrin III synthase: CKR_0325.
3. Fe-coproporphyrin III <=> Heme. Fe-coproporphyrin III + 2 S-Adenosyl-L-methionine <=> Heme + 2 CO2 + 2 5'-Deoxyadenosine + 2 L-Methionine (R12002, EC 1.3.98.6). Catalysed by AdoMet-dependent heme synthase: CKR_0326.

## Reaction sequence 34
1. UDP-N,N'-diacetylbacillosamine <=> 2,4-Diacetamido-2,4,6-trideoxy-D-mannopyranose. UDP-N,N'-diacetylbacillosamine + H2O <=> UDP + 2,4-Diacetamido-2,4,6-trideoxy-D-mannopyranose (R10187, EC 3.2.1.184). Catalysed by GDP/UDP-N,N'-diacetylbacillosamine 2-epimerase (hydrolysing): CKR_2184.
2. 2,4-Diacetamido-2,4,6-trideoxy-D-mannopyranose <=> N,N'-Diacetyllegionaminate. 2,4-Diacetamido-2,4,6-trideoxy-D-mannopyranose + Phosphoenolpyruvate + H2O <=> N,N'-Diacetyllegionaminate + Orthophosphate (R10304, EC 2.5.1.101). Catalysed by N,N'-diacetyllegionaminate synthase: CKR_1848, CKR_2186.
3. N,N'-Diacetyllegionaminate <=> CMP-N,N'-diacetyllegionaminate. CTP + N,N'-Diacetyllegionaminate <=> CMP-N,N'-diacetyllegionaminate + Diphosphate (R10182, EC 2.7.7.82). Catalysed by CMP-N,N'-diacetyllegionaminic acid synthase: CKR_2180.

## Reaction sequence 35
1. D-Fructose 6-phosphate <=> D-Mannose 6-phosphate. D-Mannose 6-phosphate <=> D-Fructose 6-phosphate (R00772, EC 5.3.1.8). Catalysed by mannose-6-phosphate isomerase: CKR_3024.
2. D-Mannose 6-phosphate <=> D-Mannose 1-phosphate (R01818, EC 5.4.2.8). Catalysed by mannose-1-phosphate guanylyltransferase / phosphomannomutase: CKR_0899, CKR_1651.
3. D-Mannose 1-phosphate <=> GDP-mannose. GTP + D-Mannose 1-phosphate <=> Diphosphate + GDP-mannose (R00885, EC 2.7.7.13). Catalysed by mannose-1-phosphate guanylyltransferase: CKR_3309; mannose-1-phosphate guanylyltransferase / phosphomannomutase: CKR_0899, CKR_1651.

## Reaction sequence 36
1. L-Serine <=> O-Acetyl-L-serine. L-Serine + Acetyl-CoA <=> O-Acetyl-L-serine + CoA (R00586, EC 2.3.1.30). Catalysed by serine O-acetyltransferase: CKR_3017.
2. O-Acetyl-L-serine + Hydrogen sulfide <=> L-Cysteine. O-Acetyl-L-serine + Hydrogen sulfide <=> L-Cysteine + Acetate (R00897, EC 2.5.1.47). Catalysed by cysteine synthase: CKR_0907, CKR_3018.

## Reaction sequence 37
1. Acetyl-CoA <=> Acetyl phosphate. Acetyl-CoA + Orthophosphate <=> CoA + Acetyl phosphate (R00230, EC 2.3.1.8). Catalysed by phosphate acetyltransferase: CKR_1286; putative phosphotransacetylase: CKR_0759.
2. Acetyl phosphate <=> Acetate. ATP + Acetate <=> ADP + Acetyl phosphate (R00315, EC 2.7.2.1). Catalysed by acetate kinase: CKR_1287.

## Reaction sequence 38
1. UDP-glucose <=> UDP-glucuronate. UDP-glucose + H2O + 2 NAD+ <=> UDP-glucuronate + 2 NADH + 2 H+ (R00286, EC 1.1.1.22). Catalysed by UDPglucose 6-dehydrogenase: CKR_1838.
2. UDP-glucuronate <=> UDP-D-galacturonate (R01385, EC 5.1.3.6). Catalysed by UDP-glucuronate 4-epimerase: CKR_1837.

## Reaction sequence 39
1. UDP-glucose <=> UDP-alpha-D-galactose (R00291, EC 5.1.3.2). Catalysed by UDP-glucose 4-epimerase: CKR_1438.
2. UDP-alpha-D-galactose <=> UDP-alpha-D-galactofuranose (R00505, EC 5.4.99.9). Catalysed by UDP-galactopyranose mutase: CKR_3202.

## Reaction sequence 40 (genes listed for only part of it)
1. GTP <=> Formamidopyrimidine nucleoside triphosphate. GTP + H2O <=> Formamidopyrimidine nucleoside triphosphate (R00428, EC 3.5.4.16). Catalysed by GTP cyclohydrolase IA: CKR_0866.
2. Formamidopyrimidine nucleoside triphosphate <=> 2,5-Diaminopyrimidine nucleoside triphosphate. Formamidopyrimidine nucleoside triphosphate + H2O <=> 2,5-Diaminopyrimidine nucleoside triphosphate + Formate (R05046, EC 3.5.4.16). Catalysed by GTP cyclohydrolase IA: CKR_0866.
3. 2,5-Diaminopyrimidine nucleoside triphosphate <=> 2,5-Diamino-6-(5'-triphosphoryl-3',4'-trihydroxy-2'-oxopentyl)-amino-4-oxopyrimidine (R05048, EC 3.5.4.16). Catalysed by GTP cyclohydrolase IA: CKR_0866.
4. 2,5-Diamino-6-(5'-triphosphoryl-3',4'-trihydroxy-2'-oxopentyl)-amino-4-oxopyrimidine <=> 7,8-Dihydroneopterin 3'-triphosphate. 7,8-Dihydroneopterin 3'-triphosphate + H2O <=> 2,5-Diamino-6-(5'-triphosphoryl-3',4'-trihydroxy-2'-oxopentyl)-amino-4-oxopyrimidine (R04639, EC 3.5.4.16). Catalysed by GTP cyclohydrolase IA: CKR_0866.
5. 7,8-Dihydroneopterin 3'-triphosphate <=> Dihydroneopterin phosphate. Reaction R04638. No gene is listed for this step.
6. Dihydroneopterin phosphate <=> 7,8-Dihydroneopterin. Reaction R04621. No gene is listed for this step.
7. 7,8-Dihydroneopterin <=> 6-(Hydroxymethyl)-7,8-dihydropterin. 7,8-Dihydroneopterin <=> Glycolaldehyde + 6-(Hydroxymethyl)-7,8-dihydropterin (R03504, EC 4.1.2.25). Catalysed by dihydroneopterin aldolase / 2-amino-4-hydroxy-6-hydroxymethyldihydropteridine diphosphokinase: CKR_0868.
8. 6-(Hydroxymethyl)-7,8-dihydropterin <=> 6-Hydroxymethyl-7,8-dihydropterin diphosphate. ATP + 6-(Hydroxymethyl)-7,8-dihydropterin <=> AMP + 6-Hydroxymethyl-7,8-dihydropterin diphosphate (R03503, EC 2.7.6.3). Catalysed by dihydroneopterin aldolase / 2-amino-4-hydroxy-6-hydroxymethyldihydropteridine diphosphokinase: CKR_0868.
9. From the product of step 7: 6-(Hydroxymethyl)-7,8-dihydropterin <=> Dihydropteroate. 6-(Hydroxymethyl)-7,8-dihydropterin + 4-Aminobenzoate <=> Dihydropteroate + H2O (R03066, EC 2.5.1.15). Catalysed by dihydropteroate synthase: CKR_0865.
10. From the product of step 8: 6-Hydroxymethyl-7,8-dihydropterin diphosphate <=> Dihydropteroate. 6-Hydroxymethyl-7,8-dihydropterin diphosphate + 4-Aminobenzoate <=> Diphosphate + Dihydropteroate (R03067, EC 2.5.1.15). Catalysed by dihydropteroate synthase: CKR_0865.
11. Dihydropteroate <=> Dihydrofolate. ATP + Dihydropteroate + L-Glutamate <=> ADP + Orthophosphate + Dihydrofolate (R02237, EC 6.3.2.12, 6.3.2.17). Catalysed by dihydrofolate synthase / folylpolyglutamate synthase: CKR_2851.
12. Dihydrofolate <=> Tetrahydrofolate. Tetrahydrofolate + NAD+ <=> Dihydrofolate + NADH + H+ (R00936, EC 1.5.1.3). Catalysed by dihydrofolate reductase: CKR_1935. Alternatively: Tetrahydrofolate + NADP+ <=> Dihydrofolate + NADPH + H+ (R00939, EC 1.5.1.3). Catalysed by dihydrofolate reductase: CKR_1935.

## Reaction sequence 41 (genes listed for only part of it)
1. Acetyl-CoA + Oxaloacetate <=> Citrate. Reaction R00351 (CKR_0034, CKR_0877), as in step 1 of reaction sequence 8.
2. Citrate <=> Isocitrate. Reaction R01325 (CKR_0878), as in step 2 of reaction sequence 8. Then: Reaction R01900 (CKR_0878), as in step 2 of reaction sequence 8. Alternatively: Reaction R01324 (CKR_0878), as in step 2 of reaction sequence 8.
3. Isocitrate <=> 2-Oxoglutarate. Reaction R01899 (CKR_0483), as in step 3 of reaction sequence 8. Then: Reaction R00268 (CKR_0483), as in step 3 of reaction sequence 8. Alternatively: Reaction R00267 (CKR_0483), as in step 3 of reaction sequence 8.
4. 2-Oxoglutarate + Enzyme N6-(lipoyl)lysine => [Dihydrolipoyllysine-residue succinyltransferase] S-succinyldihydrolipoyllysine. Reaction R00621 then R03316 or R01700. No gene is listed for this step.
5. [Dihydrolipoyllysine-residue succinyltransferase] S-succinyldihydrolipoyllysine => Succinyl-CoA + Enzyme N6-(dihydrolipoyl)lysine. Reaction R02570. No gene is listed for this step.
6. Enzyme N6-(dihydrolipoyl)lysine <=> Enzyme N6-(lipoyl)lysine. Reaction R07618 (CKR_1642, CKR_1997), as in step 4 of reaction sequence 26.
7. Succinyl-CoA <=> Succinate. Succinyl-CoA + Acetate <=> Acetyl-CoA + Succinate (R10343, EC 2.8.3.18). Catalysed by succinyl-CoA:acetate CoA-transferase: CKR_2664.
8. Succinate <=> Fumarate. Quinone + Succinate <=> Hydroquinone + Fumarate (R02164, EC 1.3.5.1). Catalysed by succinate dehydrogenase iron-sulfur subunit: CKR_0692.
9. Fumarate <=> (S)-Malate. (S)-Malate <=> Fumarate + H2O (R01082, EC 4.2.1.2). Catalysed by fumarate hydratase subunit alpha: CKR_0254; fumarate hydratase subunit beta: CKR_0255.
10. (S)-Malate <=> Oxaloacetate. Reaction R00342 or R00361. No gene is listed for this step.

## Reaction sequence 42 (genes listed for only part of it)
1. 5-Phospho-alpha-D-ribose 1-diphosphate + L-Glutamine <=> 5-Phosphoribosylamine. 5-Phosphoribosylamine + Diphosphate + L-Glutamate <=> L-Glutamine + 5-Phospho-alpha-D-ribose 1-diphosphate + H2O (R01072, EC 2.4.2.14). Catalysed by amidophosphoribosyltransferase: CKR_2383.
2. 5-Phosphoribosylamine <=> 5'-Phosphoribosylglycinamide. ATP + 5-Phosphoribosylamine + Glycine <=> ADP + Orthophosphate + 5'-Phosphoribosylglycinamide (R04144, EC 6.3.4.13). Catalysed by phosphoribosylamine---glycine ligase: CKR_2379.
3. 5'-Phosphoribosylglycinamide <=> 5'-Phosphoribosyl-N-formylglycinamide. 10-Formyltetrahydrofolate + 5'-Phosphoribosylglycinamide <=> Tetrahydrofolate + 5'-Phosphoribosyl-N-formylglycinamide (R04325, EC 2.1.2.2). Catalysed by phosphoribosylglycinamide formyltransferase 1: CKR_2381.
4. 5'-Phosphoribosyl-N-formylglycinamide <=> 2-(Formamido)-N1-(5'-phosphoribosyl)acetamidine. ATP + 5'-Phosphoribosyl-N-formylglycinamide + L-Glutamine + H2O <=> ADP + Orthophosphate + 2-(Formamido)-N1-(5'-phosphoribosyl)acetamidine + L-Glutamate (R04463, EC 6.3.5.3). Catalysed by phosphoribosylformylglycinamidine synthase: CKR_1182.
5. 2-(Formamido)-N1-(5'-phosphoribosyl)acetamidine <=> Aminoimidazole ribotide. ATP + 2-(Formamido)-N1-(5'-phosphoribosyl)acetamidine <=> ADP + Orthophosphate + Aminoimidazole ribotide (R04208, EC 6.3.3.1). Catalysed by phosphoribosylformylglycinamidine cyclo-ligase: CKR_2382.
6. Aminoimidazole ribotide <=> 5-Carboxyamino-1-(5-phospho-D-ribosyl)imidazole. Reaction R07404. No gene is listed for this step.
7. 5-Carboxyamino-1-(5-phospho-D-ribosyl)imidazole <=> 1-(5-Phospho-D-ribosyl)-5-amino-4-imidazolecarboxylate (R07405, EC 5.4.99.18). Catalysed by 5-(carboxyamino)imidazole ribonucleotide mutase: CKR_2385.
8. 1-(5-Phospho-D-ribosyl)-5-amino-4-imidazolecarboxylate <=> 1-(5'-Phosphoribosyl)-5-amino-4-(N-succinocarboxamide)-imidazole. ATP + 1-(5-Phospho-D-ribosyl)-5-amino-4-imidazolecarboxylate + L-Aspartate <=> ADP + Orthophosphate + 1-(5'-Phosphoribosyl)-5-amino-4-(N-succinocarboxamide)-imidazole (R04591, EC 6.3.2.6). Catalysed by phosphoribosylaminoimidazole-succinocarboxamide synthase: CKR_2384.
9. 1-(5'-Phosphoribosyl)-5-amino-4-(N-succinocarboxamide)-imidazole <=> 1-(5'-Phosphoribosyl)-5-amino-4-imidazolecarboxamide. 1-(5'-Phosphoribosyl)-5-amino-4-(N-succinocarboxamide)-imidazole <=> Fumarate + 1-(5'-Phosphoribosyl)-5-amino-4-imidazolecarboxamide (R04559, EC 4.3.2.2). Catalysed by adenylosuccinate lyase: CKR_1349.
10. 1-(5'-Phosphoribosyl)-5-amino-4-imidazolecarboxamide <=> 1-(5'-Phosphoribosyl)-5-formamido-4-imidazolecarboxamide. 10-Formyltetrahydrofolate + 1-(5'-Phosphoribosyl)-5-amino-4-imidazolecarboxamide <=> Tetrahydrofolate + 1-(5'-Phosphoribosyl)-5-formamido-4-imidazolecarboxamide (R04560, EC 2.1.2.3). Catalysed by phosphoribosylaminoimidazolecarboxamide formyltransferase / IMP cyclohydrolase: CKR_2380.
11. 1-(5'-Phosphoribosyl)-5-formamido-4-imidazolecarboxamide <=> IMP. IMP + H2O <=> 1-(5'-Phosphoribosyl)-5-formamido-4-imidazolecarboxamide (R01127, EC 3.5.4.10). Catalysed by phosphoribosylaminoimidazolecarboxamide formyltransferase / IMP cyclohydrolase: CKR_2380.

## Reaction sequence 43 (genes listed for only part of it)
1. L-Aspartate <=> 4-Phospho-L-aspartate. Reaction R00480 (CKR_0535, CKR_1335), as in step 1 of reaction sequence 12.
2. 4-Phospho-L-aspartate <=> L-Aspartate 4-semialdehyde. Reaction R02291 (CKR_2840), as in step 2 of reaction sequence 12.
3. L-Aspartate 4-semialdehyde <=> (2S,4S)-4-Hydroxy-2,3,4,5-tetrahydrodipicolinate. L-Aspartate 4-semialdehyde + Pyruvate <=> (2S,4S)-4-Hydroxy-2,3,4,5-tetrahydrodipicolinate + H2O (R10147, EC 4.3.3.7). Catalysed by 4-hydroxy-tetrahydrodipicolinate synthase: CKR_2839.
4. (2S,4S)-4-Hydroxy-2,3,4,5-tetrahydrodipicolinate <=> 2,3,4,5-Tetrahydrodipicolinate. 2,3,4,5-Tetrahydrodipicolinate + NAD+ + H2O <=> (2S,4S)-4-Hydroxy-2,3,4,5-tetrahydrodipicolinate + NADH + H+ (R04198, EC 1.17.1.8). Catalysed by 4-hydroxy-tetrahydrodipicolinate reductase: CKR_2490, CKR_2838. Alternatively: 2,3,4,5-Tetrahydrodipicolinate + NADP+ + H2O <=> (2S,4S)-4-Hydroxy-2,3,4,5-tetrahydrodipicolinate + NADPH + H+ (R04199, EC 1.17.1.8). Catalysed by 4-hydroxy-tetrahydrodipicolinate reductase: CKR_2490, CKR_2838.
5. 2,3,4,5-Tetrahydrodipicolinate <=> N-Succinyl-2-L-amino-6-oxoheptanedioate. Succinyl-CoA + 2,3,4,5-Tetrahydrodipicolinate + H2O <=> CoA + N-Succinyl-2-L-amino-6-oxoheptanedioate (R04365, EC 2.3.1.117). Catalysed by 2,3,4,5-tetrahydropyridine-2,6-dicarboxylate N-succinyltransferase: CKR_2844.
6. N-Succinyl-2-L-amino-6-oxoheptanedioate <=> N-Succinyl-LL-2,6-diaminoheptanedioate. N-Succinyl-LL-2,6-diaminoheptanedioate + 2-Oxoglutarate <=> N-Succinyl-2-L-amino-6-oxoheptanedioate + L-Glutamate (R04475, EC 2.6.1.17). Catalysed by acetylornithine/N-succinyldiaminopimelate aminotransferase: CKR_1447.
7. N-Succinyl-LL-2,6-diaminoheptanedioate <=> LL-2,6-Diaminoheptanedioate. Reaction R02734. No gene is listed for this step.
8. LL-2,6-Diaminoheptanedioate <=> meso-2,6-Diaminoheptanedioate (R02735, EC 5.1.1.7). Catalysed by diaminopimelate epimerase: CKR_1101.
9. meso-2,6-Diaminoheptanedioate <=> L-Lysine. meso-2,6-Diaminoheptanedioate <=> L-Lysine + CO2 (R00451, EC 4.1.1.20). Catalysed by diaminopimelate decarboxylase: CKR_0536.

## Reaction sequence 44 (genes listed for only part of it)
1. L-Aspartate <=> 4-Phospho-L-aspartate. Reaction R00480 (CKR_0535, CKR_1335), as in step 1 of reaction sequence 12.
2. 4-Phospho-L-aspartate <=> L-Aspartate 4-semialdehyde. Reaction R02291 (CKR_2840), as in step 2 of reaction sequence 12.
3. L-Aspartate 4-semialdehyde <=> L-Homoserine. Reaction R01773 (CKR_0772, CKR_1006), as in step 3 of reaction sequence 12. Alternatively: Reaction R01775 (CKR_0772, CKR_1006), as in step 3 of reaction sequence 12.
4. L-Homoserine <=> O-Succinyl-L-homoserine. Succinyl-CoA + L-Homoserine <=> CoA + O-Succinyl-L-homoserine (R01777, EC 2.3.1.46). Catalysed by homoserine O-succinyltransferase/O-acetyltransferase: CKR_1496, CKR_1516.
5. O-Succinyl-L-homoserine <=> L-Cystathionine. Reaction R03260. No gene is listed for this step.
6. From the product of step 3: L-Homoserine <=> O-Phospho-L-homoserine. Reaction R01771 (CKR_0773), as in step 4 of reaction sequence 12.
7. O-Phospho-L-homoserine <=> L-Cystathionine. Reaction R13363. No gene is listed for this step.
8. L-Cystathionine <=> L-Homocysteine. L-Cystathionine + H2O <=> L-Homocysteine + Ammonia + Pyruvate (R01286, EC 4.4.1.13). Catalysed by cysteine-S-conjugate beta-lyase: CKR_0906; cysteine-S-conjugate beta-lyase: CKR_0934.

The pathway described above: Metabolic pathways - Clostridium kluyveri NBRC 12016
KEGG pathway ckr01100
